Cardiolipin Biosynthesis CL(14:0/18:2(9Z,12Z)/20:4(5Z,8Z,11Z,14Z)/20:4(5Z,8Z,11Z,14Z)) (SMP0096884, PW097907)

Organism: Drosophila melanogaster
Category: Metabolic

Summary:
Cardiolipin (CL) is an important component of the inner mitochondrial membrane where it constitutes about 20% of the total lipid composition. It is essential for the optimal function of numerous enzymes that are involved in mitochondrial energy metabolism (Wikipedia). Cardiolipin biosynthesis occurs mainly in the mitochondria, but there also exists an alternative synthesis route for CDP-diacylglycerol that takes place in the endoplasmic reticulum. This second route may supplement this pathway. All membrane-localized enzymes are coloured dark green in the image. First, dihydroxyacetone phosphate (or glycerone phosphate) from glycolysis is used by the cytosolic enzyme glycerol-3-phosphate dehydrogenase [NAD(+)] to synthesize sn-glycerol 3-phosphate. Second, the mitochondrial outer membrane enzyme glycerol-3-phosphate acyltransferase esterifies an acyl-group to the sn-1 position of sn-glycerol 3-phosphate to form 1-acyl-sn-glycerol 3-phosphate (lysophosphatidic acid or LPA). Third, the enzyme 1-acyl-sn-glycerol-3-phosphate acyltransferase converts LPA into phosphatidic acid (PA or 1,2-diacyl-sn-glycerol 3-phosphate) by esterifying an acyl-group to the sn-2 position of the glycerol backbone. PA is then transferred to the inner mitochondrial membrane to continue cardiolipin synthesis. Fourth, magnesium-dependent phosphatidate cytidylyltransferase catalyzes the conversion of PA into CDP-diacylglycerol. Fifth, CDP-diacylglycerol--glycerol-3-phosphate 3-phosphatidyltransferase synthesizes phosphatidylglycerophosphate (PGP). Sixth, phosphatidylglycerophosphatase and protein-tyrosine phosphatase dephosphorylates PGP to form phosphatidylglycerol (PG). Last, cardiolipin synthase catalyzes the synthesis of cardiolipin by transferring a phosphatidyl group from a second CDP-diacylglycerol to PG. It requires a divalent metal cation cofactor.

Reactions and transport:
1. NADH + Dihydroxyacetone phosphate + Hydrogen Ion => NAD + Glycerol 3-phosphate; enzyme: Glycerol-3-phosphate dehydrogenase [NAD(+)], cytoplasmic (Gpdh)
2. Tetradecanoyl-CoA + Glycerol 3-phosphate => Coenzyme A + LPA(14:0/0:0); enzyme: BcDNA.GH07066 (mino)
3. Linoleoyl-CoA + LPA(14:0/0:0) => Coenzyme A + PA(14:0/18:2(9Z,12Z)); enzyme: 1-acyl-sn-glycerol-3-phosphate acyltransferase (Agpat1)
4. Transport: PA(14:0/18:2(9Z,12Z)) [Mitochondrial Outer Membrane] => PA(14:0/18:2(9Z,12Z)) [Mitochondrial Inner Membrane]
5. Cytidine triphosphate + PA(14:0/18:2(9Z,12Z)) => CDP-DG(14:0/18:2(9Z,12Z)) + Pyrophosphate; enzyme: Phosphatidate cytidylyltransferase (CdsA-RA); EC 2.7.7.41
6. CDP-DG(14:0/18:2(9Z,12Z)) + Glycerol 3-phosphate => PGP(14:0/18:2(9Z,12Z)) + Cytidine monophosphate; enzyme: CDP-diacylglycerol--glycerol-3-phosphate 3-phosphatidyltransferase (PL D); EC 2.7.8.5
7. PGP(14:0/18:2(9Z,12Z)) + Water => PG(14:0/18:2(9Z,12Z)) + Phosphate; enzyme: Phosphatidylglycerophosphatase and protein-tyrosine phosphatase 1 (PTPMT1)
8. PG(14:0/18:2(9Z,12Z)) + CDP-DG(20:4(5Z,8Z,11Z,14Z)/20:4(5Z,8Z,11Z,14Z)) => Cytidine monophosphate + CL(14:0/18:2(9Z,12Z)/20:4(5Z,8Z,11Z,14Z)/20:4(5Z,8Z,11Z,14Z)); enzyme: Probable cardiolipin synthase (CMP-forming) (CLS)

Linked pathways:
Glycolysis via Dihydroxyacetone phosphate

Proteins:
Phosphatidate cytidylyltransferase (CdsA-RA, B6IDT4); BcDNA.GH07066 (mino, Q9Y137); 1-acyl-sn-glycerol-3-phosphate acyltransferase (Agpat1, Q9VYJ4); Glycerol-3-phosphate dehydrogenase [NAD(+)], cytoplasmic (Gpdh, Q9VML0); CDP-diacylglycerol--glycerol-3-phosphate 3-phosphatidyltransferase (PL D, Q9VE36); Phosphatidylglycerophosphatase and protein-tyrosine phosphatase 1 (PTPMT1, Q9VCI6); Probable cardiolipin synthase (CMP-forming) (CLS, Q9VBN4)

Metabolites:
CDP-DG(14:0/18:2(9Z,12Z)); CDP-DG(20:4(5Z,8Z,11Z,14Z)/20:4(5Z,8Z,11Z,14Z)); CL(14:0/18:2(9Z,12Z)/20:4(5Z,8Z,11Z,14Z)/20:4(5Z,8Z,11Z,14Z)); Coenzyme A; Cytidine monophosphate; Cytidine triphosphate; Dihydroxyacetone phosphate; Glycerol 3-phosphate; Hydrogen Ion; LPA(14:0/0:0); Linoleoyl-CoA; NAD; NADH; PA(14:0/18:2(9Z,12Z)); PG(14:0/18:2(9Z,12Z)); PGP(14:0/18:2(9Z,12Z)); Phosphate; Pyrophosphate; Tetradecanoyl-CoA; Water

References:
PMID 21676256, PMID 22409430